Glutamate metabolism in Escherichia coli KTE141
Subsystem of AGORA2 Escherichia coli KTE141, a genome-scale metabolic model of Escherichia coli KTE141, version 2.01. It holds 12 reactions and 21 genes.

- D-Glutamate <=> 5-Oxo-D-proline + H2O in the cytosol. D-Glutamate hydro-lyase (cyclizing), encoded by A1YS_RS07765.
- D-Glutamate <=> L-glutamate in the cytosol. glutamate racemase (EC 5.1.1.3), encoded by 1182721.3.4687.peg.
- 4-Aminobutanoate + 2-Oxoglutarate <=> L-glutamate + Succinic semialdehyde in the cytosol. 4-aminobutyrate transaminase (EC 2.6.1.19), encoded by A1YS_RS07645.
- 2-Oxoglutarate + L-alanine <=> L-glutamate + Pyruvate in the cytosol. L-Alanine Transaminase (EC 2.6.1.2), encoded by 1182721.3.2922.peg.
- ATP + L-glutamate + H+ <=> ADP + L-Glutamyl 1-phosphate in the cytosol. ATP:L-glutamate 1-phosphotransferase, encoded by WP_000111269.1 or A1YS_RS06350.
- ATP + L-glutamate + Ammonium => ADP + L-glutamine + H+ + phosphate in the cytosol. Glutamine Synthetase (EC 6.3.1.2), encoded by 1182721.3.4538_18.peg.
- L-glutamine + H2O => L-glutamate + Ammonium in the cytosol. glutaminase (EC 1.4.1.13, 1.4.7.1, 3.5.1.2, 3.5.1.38, 4.3.3.6, 6.3.4.2, 6.3.5.2, 6.3.5.4, 6.3.5.5), encoded by 1182721.3.2016.peg or 1182721.3.947.peg.
- L-glutamate + H+ => 4-Aminobutanoate + CO2 in the cytosol. Glutamate Decarboxylase (EC 4.1.1.15), encoded by (A1YS_RS13485 or A1YS_RS03245) or (WP_001295380.1 or WP_000978663.1).
- 2 L-glutamate + NADP+ <=> 2-Oxoglutarate + L-glutamine + H+ + NADPH in the cytosol. L-Glutamate:NADP+ oxidoreductase (transaminating) (EC 1.4.1.13), encoded by (A1YS_RS04770 or A1YS_RS07705) and A1YS_RS04775.
- 2-Oxoglutarate + L-glutamine + H+ + NADH => 2 L-glutamate + NAD+ in the cytosol. glutamate synthase (NADH2) (EC 1.4.1.13), encoded by 1182721.3.3072_2.peg or 1182721.3.3453_2.peg or 1182721.3.3826_1.peg or 1182721.3.3827_2.peg.
- 1-Pyrroline-5-carboxylate + 2 H2O + NAD+ => L-glutamate + H+ + NADH in the cytosol. 1-pyrroline-5-carboxylate dehydrogenase (EC 1.5.1.12), encoded by A1YS_RS16150.
- L-Glutamate 5-semialdehyde + H2O + NAD+ => L-glutamate + 2 H+ + NADH in the cytosol. 1-pyrroline-5-carboxylate dehydrogenase (EC 1.5.1.12), encoded by A1YS_RS16150.

Genes: A1YS_RS07645, 1182721.3.2922.peg, WP_000111269.1, A1YS_RS06350, 1182721.3.4538_18.peg, A1YS_RS13485, A1YS_RS03245, WP_001295380.1, WP_000978663.1, A1YS_RS07765, 1182721.3.2016.peg, 1182721.3.947.peg, A1YS_RS04770, A1YS_RS07705, A1YS_RS04775, 1182721.3.4687.peg, 1182721.3.3072_2.peg, 1182721.3.3453_2.peg, 1182721.3.3826_1.peg, 1182721.3.3827_2.peg, A1YS_RS16150